Lipoic acid metabolism in Vibrio furnissii (strain DSM 14383 / NCTC 11218)
Subsystem of Path2Models BMID000000141685, a genome-scale metabolic model of Vibrio furnissii (strain DSM 14383 / NCTC 11218). It holds 6 reactions and 4 genes.
The model assigns no subsystems; reactions are grouped by the KEGG pathway of their KEGG reaction, so a group may be only a fragment of its pathway. Arrows are two-way because the pipeline did not curate directions.

reaction | equation | compartment | EC | gene rule | PMID
R07771 | AMP + a [lipoyl-carrier protein] N6-lipoyl-L-lysine ⇌ lipoyl-AMP(1-) + apoprotein | intracellular | 2.7.7.63 | vfu_B00897 | -
ATP:lipoate adenylyltransferase | H(+) + lipoate + ATP ⇌ diphosphate(3-) + lipoyl-AMP(1-) | intracellular | 2.7.7.63 | vfu_B00897 or MetaCyc_GHFS_3975_MONOMER | -
lipoyl-[acp]:protein N6-lipoyltransferase | holo-[acyl-carrier protein] + a [lipoyl-carrier protein] N6-lipoyl-L-lysine ⇌ Lipoyl-[acp] + apoprotein | intracellular | 2.3.1.181 | vfu_A02657 | -
octanoyl-[acp]:sulfur sulfurtransferase | 2 5'-deoxyadenosine + 2 L-methionine zwitterion + Lipoyl-[acp] ⇌ 2 S-adenosyl-L-methionine + 2 a sulfur acceptor + octanoyl-[acyl-carrier protein] | intracellular | 2.8.1.8 | vfu_A02658 | -
protein N6-(octanoyl)lysine:sulfur sulfurtransferase | 2 5'-deoxyadenosine + 2 L-methionine zwitterion + a [lipoyl-carrier protein] N6-lipoyl-L-lysine ⇌ 2 S-adenosyl-L-methionine + Protein N6-(octanoyl)lysine + 2 a sulfur acceptor | intracellular | 2.8.1.8 | vfu_A02658 | -
octanoyl-[acp]:protein N6-octanoyltransferase | apoprotein + octanoyl-[acyl-carrier protein] ⇌ Protein N6-(octanoyl)lysine + holo-[acyl-carrier protein] | intracellular | 2.3.1.181 | vfu_A02657 | -

Genes: vfu_A02658, vfu_A02657, vfu_B00897, MetaCyc_GHFS_3975_MONOMER